ecoli_k12_genome (kshitijtandon/fisabio-gapseq-workshop): UMP biosynthesis II
Organism: an organism or community that the file does not name
9 reactions and 8 genes.

- H2O + L-Glutamine -> NH3 + L-Glutamate in the cytosol. L-Glutamine amidohydrolase (EC 6.3.5.5, 2.7.2.9), encoded by NP_414573.1 and NP_414574.1 and NP_416527.1. KEGG R00256; MetaNetX MNXR100030.
- H2O + 2 ATP + L-Glutamine + H2CO3 -> Phosphate + 2 H+ + 2 ADP + L-Glutamate + Carbamoylphosphate in the cytosol. hydrogen-carbonate:L-glutamine amido-ligase (ADP-forming, carbamate-phosphorylating) (EC 6.3.5.5, 2.7.2.9), encoded by NP_414573.1 and NP_414574.1. KEGG R00575; MetaNetX MNXR96485.
- Carbamoylphosphate + L-Aspartate <-> Phosphate + H+ + N-Carbamoyl-L-aspartate in the cytosol. Carbamoyl-phosphate:L-aspartate carbamoyltransferase (EC 2.1.3.2), encoded by NP_418666.1. KEGG R01397; MetaNetX MNXR96080.
- H2O + S-Dihydroorotate <-> H+ + N-Carbamoyl-L-aspartate in the cytosol. (S)-Dihydroorotate amidohydrolase (EC 3.5.2.3), encoded by NP_415580.1. KEGG R01993; MetaNetX MNXR97428.
- NH3 + 2 ATP + H2CO3 -> Phosphate + 2 H+ + 2 ADP + Carbamoylphosphate in the cytosol. rxn07456 (EC 6.3.5.5, 2.7.2.9), encoded by NP_414573.1 and NP_414574.1. KEGG R07641; MetaNetX MNXR96486.
- S-Dihydroorotate + Ubiquinone-8 -> Orotate + Ubiquinol-8 in the cytosol. (S)-dihydroorotate:quinone oxidoreductase (EC 1.3.5.2), encoded by NP_415465.1.
- PRPP + Orotate -> PPi + H+ + Orotidylic acid in the cytosol. Orotidine-5'-phosphate:diphosphate phospho-alpha-D-ribosyl-transferase (EC 2.4.2.10), encoded by NP_418099.1. KEGG R01870; MetaNetX MNXR102231.
- H+ + Orotidylic acid -> CO2 + UMP in the cytosol. orotidine-5'-phosphate carboxy-lyase (UMP-forming) (EC 4.1.1.23), encoded by NP_415797.1. KEGG R00965; MetaNetX MNXR102190.
- PRPP + 5-FU -> PPi + 5-Fluorouridine monophosphate in the cytosol. 5-fluorouridine monophosphate:diphosphate phospho-alpha-D-ribosyl-transferase (EC 2.4.2.10), encoded by NP_418099.1. KEGG R08231; MetaNetX MNXR95071.